Pathway: Benzoate degradation - Bacillus subtilis XF-1
KEGG pathway bsx00362
Organism: Bacillus subtilis XF-1 (Prokaryotes > Bacteria > Bacilli > Bacillus)
Genes are placed on KEGG's reference pathway by orthology. The organism may not use every step.
Class: Metabolism > Xenobiotics biodegradation and metabolism

[Reactions]
Catechol => 2-Hydroxymuconate semialdehyde. Catechol + Oxygen <=> 2-Hydroxymuconate semialdehyde (R00816, EC 1.13.11.2). Catalysed by catechol 2,3-dioxygenase: C663_0846.
2-Hydroxymuconate <=> gamma-Oxalocrotonate (R03966, EC 5.3.2.6). Catalysed by 4-oxalocrotonate tautomerase: ywhB (C663_3659).
3-Oxoadipyl-CoA => Succinyl-CoA + Acetyl-CoA. Succinyl-CoA + Acetyl-CoA <=> CoA + 3-Oxoadipyl-CoA (R00829, EC 2.3.1.16). Catalysed by acetyl-CoA acyltransferase: fadA (C663_3144).
2-Carboxy-2,5-dihydro-5-oxofuran-2-acetate <=> 2-Oxo-2,3-dihydrofuran-5-acetate. 2-Carboxy-2,5-dihydro-5-oxofuran-2-acetate <=> 2-Oxo-2,3-dihydrofuran-5-acetate + CO2 (R03470, EC 4.1.1.44). Catalysed by 4-carboxymuconolactone decarboxylase: C663_2534.
3-Hydroxypimeloyl-CoA => 3-Oxopimeloyl-CoA. 3-Hydroxypimeloyl-CoA + NAD+ <=> 3-Oxopimeloyl-CoA + NADH + H+ (R05305, EC 1.1.1.35). Catalysed by 3-hydroxyacyl-CoA dehydrogenase: fadN (C663_3145).
3-Oxopimeloyl-CoA => Glutaryl-CoA. 3-Oxopimeloyl-CoA + CoA <=> Glutaryl-CoA + Acetyl-CoA (R05586, EC 2.3.1.16). Catalysed by acetyl-CoA acyltransferase: fadA.
Crotonoyl-CoA => (S)-3-Hydroxybutanoyl-CoA. (S)-3-Hydroxybutanoyl-CoA <=> Crotonoyl-CoA + H2O (R03026, EC 4.2.1.17). Catalysed by enoyl-CoA hydratase: fadB (C663_2699).
(S)-3-Hydroxybutanoyl-CoA => Acetoacetyl-CoA. (S)-3-Hydroxybutanoyl-CoA + NADP+ <=> Acetoacetyl-CoA + NADPH + H+ (R01976, EC 1.1.1.157). Catalysed by 3-hydroxybutyryl-CoA dehydrogenase: mmgB (C663_2297).
Acetoacetyl-CoA => Acetyl-CoA. 2 Acetyl-CoA <=> CoA + Acetoacetyl-CoA (R00238, EC 2.3.1.16, 2.3.1.9). Catalysed by acetyl-CoA C-acetyltransferase: yhfS (C663_1059), mmgA (C663_2298); acetyl-CoA acyltransferase: fadA.
3-Sulfocatechol => 2-Hydroxymuconate. 3-Sulfocatechol + Oxygen + H2O <=> 2-Hydroxymuconate + Sulfite (R07795, EC 1.13.11.2). Catalysed by catechol 2,3-dioxygenase: C663_0846.
